Pathway: Nitrogen cycle - Hahella chejuensis
KEGG pathway hch01310
Organism: Hahella chejuensis (Prokaryotes > Bacteria > other Gammaproteobacteria > Hahella)
Derived from the reference map by orthology, which does not show that the pathway is active here.
Class: Pathway map

[Denitrification, nitrate => nitrogen (module M00529, complete in this genome)]
(1) Nitrate => Nitrite. Nitrite + Acceptor + H2O <=> Nitrate + Reduced acceptor (R00798, EC 1.7.99.-). Catalysed by nitrate reductase / nitrite oxidoreductase, alpha subunit: narG (HCH_04011); nitrate reductase / nitrite oxidoreductase, beta subunit: narH (HCH_04010); assimilatory nitrate reductase catalytic subunit: HCH_05823; nitrate reductase gamma subunit: narI (HCH_04008); nitrate reductase (cytochrome): napA (HCH_03364); nitrate reductase (cytochrome), electron transfer subunit: napB (HCH_03366).
- Alternative to step 1: Nitrate => Nitrite. 2 Ferrocytochrome + Nitrate <=> 2 Ferricytochrome + Nitrite + H2O (R03071, EC 1.9.6.1). Catalysed by nitrate reductase (cytochrome): napA.
(2) Nitrite => Nitric oxide. Nitric oxide + H2O + Ferricytochrome c <=> Nitrite + Ferrocytochrome c + H+ (R00783, EC 1.7.2.1). Catalysed by nitrite reductase (NO-forming) / hydroxylamine reductase: HCH_04416. Alternatively: Nitric oxide + H2O + Oxidized azurin <=> Nitrite + Reduced azurin + H+ (R00785, EC 1.7.2.1). Catalysed by nitrite reductase (NO-forming) / hydroxylamine reductase: HCH_04416.
(3) Nitric oxide => Nitrous oxide. 2 Nitric oxide + 2 Ferrocytochrome c + 2 H+ <=> Nitrous oxide + 2 Ferricytochrome c + H2O (R00294, EC 1.7.2.5). Catalysed by nitric oxide reductase subunit C: HCH_04411; nitric oxide reductase subunit B: HCH_00713, norB (HCH_04410).
(4) Nitrous oxide => Nitrogen. Nitrogen + 2 Ferricytochrome c + H2O <=> Nitrous oxide + 2 Ferrocytochrome c + 2 H+ (R02804, EC 1.7.2.4). Catalysed by nitrous-oxide reductase: HCH_03388.

[Dissimilatory nitrate reduction, nitrate => ammonia (module M00530, partly present)]
(1) Nitrate => Nitrite. Reaction R00798 (narG, narH, HCH_05823, narI, napA, napB), as in step 1 of module M00529. Alternatively: Nitrate + Hydroquinone <=> Nitrite + Quinone + H2O (R09497, EC 1.7.5.1). Catalysed by nitrate reductase / nitrite oxidoreductase, alpha subunit: narG; nitrate reductase / nitrite oxidoreductase, beta subunit: narH; nitrate reductase gamma subunit: narI. Alternatively: Reaction R03071 (napA), as in the alternative to step 1 of module M00529.
(2) Nitrite => Ammonia. Ammonia + 3 NAD+ + 2 H2O <=> Nitrite + 3 NADH + 3 H+ (R00787, EC 1.7.1.4). Catalysed by nitrite reductase [NAD(P)H] small subunit: HCH_05822; nitrite reductase [NAD(P)H] large subunit: HCH_05820.

[Modules complete in this genome]
- Denitrification, nitrate => nitrogen (M00529)
- Assimilatory nitrate reduction, nitrate => ammonia (M00531)
